Starch and sucrose metabolism in Campylobacter hominis (metagenomic species pangenome msp_0963c)
Subsystem of Gut microbiome atlas model msp_0963c, a genome-scale metabolic model of Campylobacter hominis (metagenomic species pangenome msp_0963c). It holds 6 reactions.
The model file names no subsystems; reactions are grouped by the subsystem or pathway that their identifiers have in BiGG, VMH, KEGG or MetaCyc, so a group may be only a fragment of its pathway.

- H2O + CELB -> 2 beta-D-Glucose in the cytosol. beta-D-Glucoside glucohydrolase (EC 3.2.1.21), no gene assigned.
- H2O + CELB -> 2 D-Glucose in the cytosol. 1,4-beta-D-Glucan glucohydrolase (EC 3.2.1.74, 3.2.1.21), no gene assigned.
- Phosphate + H+ + Sucrose <-> D-Fructose + Glucose-1-phosphate in the cytosol. Sucrose:orthophosphate alpha-D-glucosyltransferase (EC 2.4.1.7), no gene assigned.
- Phosphate + H+ + Starch <-> Glucose-1-phosphate + Amylose in the cytosol. 1,4-alpha-D-Glucan:orthophosphate alpha-D-glucosyltransferase (EC 2.4.1.1), no gene assigned.
- UDPglucuronate <-> UDPgalacturonate in the cytosol. UDPglucuronate 4-epimerase (EC 5.1.3.6), no gene assigned.
- H2O + D-Glucoside -> D-Glucose + ROH in the cytosol. D-Glucoside glucohydrolase (EC 3.2.1.21), no gene assigned.